Membrane bioenergetics in an organism or community that the file does not name
Subsystem of SRR9220057.asm1 (Gibbons-Lab/2021_microbiome_course_data), a genome-scale metabolic model of an organism or community that the file does not name. It holds 5 reactions and 17 genes.
The model file names no subsystems; reactions are grouped by the subsystem or pathway that their identifiers have in BiGG, VMH, KEGG or MetaCyc, so a group may be only a fragment of its pathway.

reaction | equation | compartment | EC | gene rule | PMID
CYTB_B2: Menaquinol oxidase  71 protons | 2 H+ [cytosol] + Menaquinol 7 [cytosol] + 0.5 O2 [cytosol] => H2O [cytosol] + 2 H+ [extracellular space] + Menaquinone 7 [cytosol] | several | - | (k141_2522_143 and k141_2522_144) or (k141_333_13 and k141_333_14) or (k141_2522_143 and k141_2606_149 and k141_2873_15 and k141_2873_16) | -
CYTB_B3: Menauinol oxidase  72 protons | 4 H+ [cytosol] + Menaquinol 7 [cytosol] + 0.5 O2 [cytosol] => H2O [cytosol] + 4 H+ [extracellular space] + Menaquinone 7 [cytosol] | several | - | k141_333_12 and k141_333_13 and k141_333_14 | -
FMNRy: FMN reductase  NADPH dependent | FMN C17H19N4O9P + H+ + NADPH => Flavin mononucleotide reduced C17H21N4O9P + NADP+ | cytosol | - | k141_2522_26 | -
HEMEOS_1: Heme O synthase | Farnesyl diphosphate + H2O + Protoheme => Heme O C49H56FeN4O5 + Diphosphate | cytosol | 2.5.1.- | k141_333_16 | -
NTR3B: Nitrate reductase | 2 H+ [cytosol] + Menaquinol 7 [cytosol] + Nitrate [cytosol] => H2O [cytosol] + 2 H+ [extracellular space] + Menaquinone 7 [cytosol] + Nitrite [cytosol] | several | - | k141_1856_28 or (k141_1236_1 and k141_1856_28) or (k141_1491_8 and k141_506_11 and k141_506_8) or (k141_506_10 and k141_506_11 and k141_506_9) | -